One subsystem of SRR9275534.asm1 (Gibbons-Lab/2021_microbiome_course_data), a genome-scale metabolic model of an organism or community that the file does not name: 16 reactions and 24 genes.
The model file names no subsystems; reactions are grouped by the subsystem or pathway that their identifiers have in BiGG, VMH, KEGG or MetaCyc, so a group may be only a fragment of its pathway.

1. 3-sulfino-alanine transaminase (irreversible), EC 2.6.1.1
   3-Sulfino-L-alanine + 2-Oxoglutarate + H+ <=> 3-Sulfinopyruvate + L-Glutamate  (cytosol)
   Genes: k141_251_12 or k141_83_32

2. Alanyl aminopeptidase (cys-gly), EC 3.4.11.1, 3.4.11.2, 3.4.11.23, 3.4.13.-, 3.4.13.18
   Cys Gly + H2O => L-Cysteine + Glycine  (cytosol)
   Genes: k141_190_123 or k141_296_77 or k141_46_3 or (k141_14_40 and k141_50_29)

3. Cysteine Desulfhydrase, EC 4.4.1.1, 4.4.1.28, 4.4.1.8
   L-Cysteine + H2O => Hydrogen sulfide + Ammonium + Pyruvate  (cytosol)
   Genes: k141_125_26 or k141_190_103 or k141_201_87 or k141_260_67 or k141_296_16

4. Cysteine synthase, EC 2.5.1.47, 2.5.1.65
   O-Acetyl-L-serine + Hydrogen sulfide => Acetate + L-Cysteine + H+  (cytosol)
   Genes: k141_134_81 or k141_238_61 or k141_296_16

5. Cysteine transaminase, EC 2.6.1.1, 2.6.1.3
   2-Oxoglutarate + L-Cysteine => L-Glutamate + Mercaptopyruvate  (cytosol)
   Genes: k141_251_12 or k141_83_32

6. Cysteine synthase, EC 2.5.1.47, 2.5.1.65
   O-Acetyl-L-serine + Hydrogen sulfide => Acetate + L-Cysteine + H+  (cytosol)
   Genes: k141_238_61

7. ASPA2
   3-Sulfino-L-alanine + 2-Oxoglutarate + H+ => 3-Sulfinopyruvate + L-Glutamate  (cytosol)
   Genes: k141_251_12

8. Sulfate adenyltransferase, EC 2.7.7.4
   ATP + GTP + H2O + Sulfate => Adenosine 5'-phosphosulfate + GDP + Phosphate + Diphosphate  (cytosol)
   Genes: k141_201_4 and k141_201_5

9. Adenylyl-sulfate kinase, EC 2.7.1.25
   Adenosine 5'-phosphosulfate + ATP => ADP + H+ + 3'-Phosphoadenylyl sulfate  (cytosol)
   Genes: k141_201_4 or k141_201_6 or (k141_201_4 and k141_201_5)

10. Phosphoadenylyl-sulfate reductase (thioredoxin), EC 1.8.4.8
   3'-Phosphoadenylyl sulfate + Reduced thioredoxin => 2 H+ + Adenosine 3',5'-bisphosphate + Sulfite + Oxidized thioredoxin  (cytosol)
   Genes: k141_201_77 or k141_46_71

11. 3',5'-bisphosphate nucleotidase, EC 3.1.3.7, 3.1.3.97
   H2O + Adenosine 3',5'-bisphosphate => AMP + Phosphate  (cytosol)
   Genes: k141_201_8

12. Sulfite reductase (NADPH2), EC 1.8.1.2
   5 H+ + 3 NADPH + Sulfite => 3 H2O + Hydrogen sulfide + 3 NADP+  (cytosol)
   Genes: k141_134_40 or k141_35_33

13. Serine O-acetyltransferase, EC 2.3.1.30
   Acetyl-CoA + L-Serine <=> O-Acetyl-L-serine + CoA  (cytosol)
   Genes: k141_134_102 or k141_238_62

14. Cysteine synthase  Thiosulfate, EC 2.5.1.47, 2.5.1.49, 4.2.99.8
   O-Acetyl-L-serine + Reduced thioredoxin + Thiosulfate => Acetate + L-Cysteine + H+ + Sulfite + Oxidized thioredoxin  (cytosol)
   Genes: k141_238_61 or k141_296_16

15. O-acetyl-L-serine sulfhydrylase, EC 2.5.1.47
   O-Acetyl-L-serine + Thiosulfate => Acetate + S-Sulfo-L-cysteine  (cytosol)
   Genes: k141_190_103 or k141_238_61

16. S-sulfo-L-cysteine sulfite lyase
   2 Reduced glutathione + S-Sulfo-L-cysteine => L-Cysteine + Oxidized glutathione + H+ + Sulfite  (cytosol)

Genes: k141_251_12, k141_83_32, k141_201_4, k141_201_6, k141_201_5, k141_238_61, k141_296_16, k141_190_123, k141_296_77, k141_46_3, k141_14_40, k141_50_29, k141_201_8, k141_125_26, k141_190_103, k141_201_87, k141_260_67, k141_134_81, k141_201_77, k141_46_71, k141_134_102, k141_238_62, k141_134_40, k141_35_33

Subsystem: Cysteine Metabolism